Nostoc-punctiforme (paromita98/RECONSTRUCTION-OF-GENOME-SCALE-METABOLIC-MODEL): 6-hydroxymethyl-dihydropterin diphosphate biosynthesis II (Methanocaldococcus)
Organism: Nostoc punctiforme
3 reactions.

reaction | equation | compartment | EC | gene rule | PMID
2-amino-4-hydroxy-6-(D-erythro-1,2,3-trihydroxypropyl)-7,8-dihydropteridine glycolaldehyde-lyase | Dihydroneopterin → Glycolaldehyde + 6-hydroxymethyl dihydropterin | cytosol | 4.1.2.25 | - | -
ATP:2-amino-4-hydroxy-6-hydroxymethyl-7,8-dihydropteridine 6'-pyrophosphotransferase | ATP + 6-hydroxymethyl dihydropterin → H+ + AMP + 2-Amino-4-hydroxy-6-hydroxymethyl-7-8-dihydropteridinediphosphate | cytosol | 2.7.6.3 | - | -
2-amino-4-hydroxy-6-hydroxymethyldihydropteridine diphosphokinase | ATP + 2-amino-6-[1-hydroxyethyl]-7-methyl-7,8-dihydropterin → 2 H+ + AMP + [1-(2-amino-7-methyl-4-oxo-7,8-dihydro-3H-pteridin-6-yl)]ethyl diphosphate | cytosol | 2.7.6.3 | - | -